PWY-8254 in an organism or community that the file does not name
Subsystem of output (mishakula-group/BioEMMA_article), a genome-scale metabolic model of an organism or community that the file does not name. It holds 4 reactions and 1 gene.

reaction | equation | compartment | EC | gene rule | PMID
3alpha,7alpha,12alpha-Trihydroxy-5beta-cholanate:NAD+ 7-oxidoreductase | NAD + Cholate → H+ + NADH + 3alpha,12alpha-Dihydroxy-7-oxo-5beta-cholanate | cytosol | 1.1.1.159 | BJKHBEAE_00373 | -
chenodeoxycholate dehydrogenase chenodeoxycholate dehydrogenase | NAD + Chenodiol → H+ + NADH + (3alpha,5beta)-3-hydroxy-7-oxocholan-24-oate | cytosol | 1.1.1.159 | BJKHBEAE_00373 | -
7-alpha hydroxysteroid dehydrogenase, NAD+ dependent, cholate specific | NAD [cytosol] + Cholate [extracellular space] → H+ [cytosol] + NADH [cytosol] + 3alpha,12alpha-Dihydroxy-7-oxo-5beta-cholanate [extracellular space] | several | 1.1.1.159 | BJKHBEAE_00373 | -
7-alpha hydroxysteroid dehydrogenase, NAD+ dependent | NAD [cytosol] + Chenodiol [extracellular space] → H+ [cytosol] + NADH [cytosol] + (3alpha,5beta)-3-hydroxy-7-oxocholan-24-oate [extracellular space] | several | 1.1.1.159 | BJKHBEAE_00373 | -